AGORA 1.03 Parabacteroides goldsteinii dnLKV18: genome-scale metabolic model of Parabacteroides goldsteinii dnLKV18
AGORA reconstructs the metabolism of human gut microbes semi-automatically (Magnusdottir et al. 2017, PMID 27893703).

The model has 1345 reactions, 1182 metabolites and 947 genes. Metabolites by compartment: cytosol 1049, extracellular space 133.

Subsystems (reactions, genes):
- Glycerophospholipid metabolism: 152, 20
- Exchange/demand reaction: 140, 110
- Transport, extracellular: 138, 61
- Fatty acid synthesis: 129, 15
- Nucleotide interconversion: 71, 38
- Cell wall biosynthesis: 32, 26
- Vitamin B12 metabolism: 31, 28
- Folate metabolism: 31, 31
- Lipopolysaccharide biosynthesis: 30, 14
- Glycolysis/gluconeogenesis: 29, 46
- Valine, leucine, and isoleucine metabolism: 25, 18
- Arginine and proline metabolism: 24, 22
- Ubiquinone and other terpenoid-quinone biosynthesis: 21, 9
- Glycine, serine, alanine, and threonine metabolism: 21, 25
- Pentose phosphate pathway: 21, 29
- Citric acid cycle: 19, 25
- Peptide metabolism: 18, 5
- Pentose and glucuronate interconversions: 17, 27
- Biotin metabolism: 16, 12
- Pyruvate metabolism: 16, 22
- Methionine and cysteine metabolism: 16, 21
- NAD metabolism: 16, 14
- Aminosugar metabolism: 15, 43
- Starch and sucrose metabolism: 15, 27
- Histidine metabolism: 15, 19
- Vitamin B2 metabolism: 14, 14
- Pyrimidine synthesis: 14, 17
- Vitamin B6 metabolism: 13, 10
- Terpenoid backbone biosynthesis: 13, 7
- Fructose and mannose metabolism: 13, 17
- Purine catabolism: 12, 13
- Phenylalanine metabolism: 12, 15
- CoA synthesis: 11, 17
- Purine synthesis: 11, 11
- Reactions with no subsystem: 11, 24
- Pyrimidine catabolism: 11, 7
- Alanine and aspartate metabolism: 10, 16
- Glutamate metabolism: 10, 16
- Propanoate metabolism: 9, 14
- Thiamine metabolism: 9, 11
- Tryptophan metabolism: 9, 8
- Urea cycle: 8, 10
- Glyoxylate and dicarboxylate metabolism: 8, 11
- Lysine metabolism: 7, 6
- Plant polysaccharide degradation: 7, 23
- Inositol phosphate metabolism: 6, 9
- Tyrosine metabolism: 6, 5
- Galactose metabolism: 6, 34
- Bile acid metabolism: 4, 1
- Unassigned: 4, 7
- beta-Alanine metabolism: 3, 3
- Fatty acid oxidation: 3, 4
- Nucleotide salvage pathway: 3, 2
- Miscellaneous: 3, 2
- Nitrogen metabolism: 3, 5
- Others: 3, 3
- ROS detoxification: 3, 8
- Ascorbate and aldarate metabolism: 2, 5
- Aminobenzoate degradation: 2, 3
- Cholesterol metabolism: 2, 2
- Nucleotide sugar metabolism: 2, 5
- Squalene and cholesterol synthesis: 2, 4
- Sulfur metabolism: 2, 3
- Methane metabolism: 1, 1
- Butanoate metabolism: 1, 3
- Phosphonate and phosphinate metabolism: 1, 1
- Glutathione metabolism: 1, 5
- Benzoate degradation: 1, 1
- tRNA Charging: 1, 1
- Tetrahydrobiopterin metabolism: 1, 2
- O-Glycan degradation: 1, 6
- Aminophosphonate metabolism: 1, 1
- Oxidative phosphorylation: 1, 0
- Heme synthesis: 1, 1
- Vitamin A metabolism: 1, 2
- Lipoate metabolism: 1, 1
- Carbon fixation in photosynthetic organisms: 1, 2
- Steroid metabolism: 1, 2
- Bile acid synthesis: 1, 2

Biomass reaction biomass298: 0.0030965 10-Formyltetrahydrofolate + 0.0030965 2-Demethylmenaquinone 8 + 0.0030965 5-Methyltetrahydrofolate + 0.0030965 acyl carrier protein + 0.025011 Peptidoglycan polymer (n subunits) + 0.0030965 Adenosylcobalamin + 0.42793 L-alanine + 0.0030965 S-Adenosyl-L-methionine + 0.2467 L-argininium(1+) + 0.20083 L-asparagine + 0.20083 L-aspartate(1-) + 40.1102 ATP + 0.0030965 calcium(2+) + 0.0030965 Chloride + 0.010648 cardiolipin (tetraoctadecanoyl, n-C18:0) + 0.010648 cardiolipin (14-methyl-hexadecanoyl, anteiso-C17) + 0.010648 cardiolipin (15-methyl-hexadecanoyl, iso-C17) + 0.0030965 Coenzyme A + 0.0030965 Co2+ + 0.025011 core oligosaccharide lipid A + 0.084104 CTP + 0.0030965 Cu2+ + 0.076146 L-cysteine + 0.018097 dATP + 0.013947 dCTP + 0.013947 dGTP + DNA replication + 0.018097 dTTP + 0.0030965 Flavin adenine dinucleotide oxidized + 0.0030965 Fe2+ + 0.0030965 Fe3+ + 0.21909 L-glutamine + 0.21909 L-glutamate(1-) + 0.50987 Glycine + 0.0030965 Reduced glutathione + 0.13541 GTP + 35.5403 Water + 0.079264 L-histidine + 0.2418 L-isoleucine + 0.0030965 potassium + 0.37539 L-leucine + 0.28544 L-lysinium(1+) + 0.1278 L-methionine + 0.0030965 magnesium + 0.0030965 Mn2+ + 0.0030965 Menaquinone 8 + 0.0030965 Nicotinamide adenine dinucleotide + 0.0030965 Nicotinamide adenine dinucleotide phosphate + 0.010648 phosphatidylethanolamine (dioctadecanoyl, n-C18:0) + 0.010648 Phosphatidylethanolamine (14-methyl-hexadecanoyl, anteiso-C17) + 0.010648 Phosphatidylethanolamine (15-methyl-hexadecanoyl, iso-C17) + 0.010648 Phosphatidylglycerol (dioctadecanoyl, n-C18:0) + 0.010648 Phosphatidylglycerol (14-methyl-hexadecanoyl, anteiso-C17) + 0.010648 Phosphatidylglycerol (15-methyl-hexadecanoyl, iso-C17) + 0.15452 L-phenylalanine + 0.0030965 Protoheme + 0.18435 L-proline + Protein biosynthesis + 0.0030965 Putrescine + 0.0030965 Pyridoxal 5-phosphate + 0.0030965 Ubiquinone-8 + 0.0030965 Riboflavin + RNA transcription + 0.17946 L-serine + 0.0030965 Siroheme + 0.0030965 sulfate + 0.0030965 Spermidine + 0.0030965 5,6,7,8-Tetrahydrofolate + 0.0030965 Thiamine diphosphate + 0.21107 L-threonine + 0.047202 L-tryptophan + 0.12068 L-tyrosine + 0.025011 Undecaprenyl diphosphate + 0.090832 UTP + 0.35223 L-valine + 0.0030965 Zinc => 0.025011 Peptidoglycan polymer (n-1 subunits) + 40 ADP + 0.0030965 apoprotein + Produced biomass + 0.0030965 Cobinamide + 0.0030965 5,6-Dimethylbenzimidazole + 40 proton + 39.9969 hydrogenphosphate + 0.48461 Diphosphate